Path2Models BMID000000142670: Purine metabolism
Organism: Blattabacterium sp. (Blaberus giganteus)
57 reactions and 31 genes.
The model assigns no subsystems; reactions are grouped by the KEGG pathway of their KEGG reaction, so a group may be only a fragment of its pathway. Arrows are two-way because the pipeline did not curate directions.

- H(+) + AMP + 5-phosphoribosyl diphosphate <=> ATP + D-ribose 5-phosphate in the intracellular. ATP:D-ribose-5-phosphate diphosphotransferase (EC 2.7.6.1), encoded by BGIGA_139.
- H2O + L-glutamine zwitterion + 5-phosphoribosyl diphosphate <=> diphosphate(3-) + 5-phosphonato-D-ribosylaminium(1-) + L-glutamate in the intracellular. 5-phosphoribosylamine:diphosphate phospho-alpha-D-ribosyltransferase (glutamate-amidating) (EC 2.4.2.14), encoded by BGIGA_153.
- H2O + 5'-xanthylate(2-) + ATP + L-glutamine zwitterion <=> 2 H(+) + diphosphate(3-) + GMP(3-) + AMP + L-glutamate in the intracellular. Xanthosine-5'-phosphate:L-glutamine amido-ligase (AMP-forming) (EC 6.3.4.1, 6.3.5.2), encoded by BGIGA_158.
- H2O + ATP + L-glutamine zwitterion + N(2)-formyl-N(1)-(5-phospho-D-ribosyl)glycinamide(2-) <=> H(+) + 2-(Formamido)-N1-(5-prime-phosphoribosyl)acetamidine + ADP + L-glutamate + phosphate in the intracellular. 5'-Phosphoribosylformylglycinamide:L-glutamine amido-ligase (ADP-forming) (EC 6.3.5.3), encoded by BGIGA_150.
- H(+) + ATP + 2-(Formamido)-N1-(5-prime-phosphoribosyl)acetamidine <=> H(+) + 5-amino-1-(5-phosphonato-D-ribosyl)imidazol-3-ium + ADP + phosphate in the intracellular. 2-(Formamido)-N1-(5-phosphoribosyl)acetamidine cyclo-ligase (ADP-forming) (EC 6.3.3.1), encoded by BGIGA_154.
- 2 H(+) + diphosphate(3-) + GMP(3-) + AMP <=> NH4(+) + 5'-xanthylate(2-) + ATP in the intracellular. Xanthosine-5'-phosphate:ammonia ligase (AMP-forming) (EC 6.3.4.1, 6.3.5.2), encoded by BGIGA_158.
- 2 H(+) + urea + H2O <=> CO(2) + 2 NH4(+) in the intracellular. Urea amidohydrolase (EC 3.5.1.5), encoded by BGIGA_133 or BGIGA_134.
- H(+) + NADH(2-) + 5'-xanthylate(2-) <=> IMP(2-) + H2O + NAD(+) in the intracellular. IMP:NAD+ oxidoreductase (EC 1.1.1.205), encoded by BGIGA_466.
- H(+) + IMP(2-) + L-aspartate(1-) + GTP <=> 2 H(+) + GDP(2-) + N(6)-(1,2-dicarboxylatoethyl)-AMP(4-) + phosphate in the intracellular. IMP:L-aspartate ligase (GDP-forming) (EC 6.3.4.4), encoded by BGIGA_148.
- AMP + fumarate(2-) <=> N(6)-(1,2-dicarboxylatoethyl)-AMP(4-) in the intracellular. N6-(1,2-dicarboxyethyl)AMP AMP-lyase (fumarate-forming) (EC 4.3.2.2), encoded by BGIGA_149.
- thioredoxin + GDP(2-) <=> thioredoxin disulfide + H2O + dGDP in the intracellular. 2'-Deoxyguanosine 5'-diphosphate:oxidized-thioredoxin 2'-oxidoreductase (EC 1.17.4.1), encoded by BGIGA_323 or BGIGA_p004.
- dGDP + ADP <=> ATP + dGMP(2-) in the intracellular. ATP:dGMP phosphotransferase (EC 2.7.4.12, 2.7.4.8), encoded by BGIGA_336.
- H2O + dGMP(2-) <=> 2'-deoxyguanosine + phosphate in the intracellular. 2'-Deoxyguanosine 5'-monophosphate phosphohydrolase (EC 3.1.3.2, 3.1.3.31, 3.1.3.5, 3.1.3.6, 3.6.1.11), encoded by BGIGA_146.
- guanine + 2-deoxy-alpha-D-ribose 1-phosphate(2-) <=> 2'-deoxyguanosine + phosphate in the intracellular. Deoxyguanosine:orthophosphate ribosyltransferase (EC 2.4.2.1, 2.4.2.4), encoded by BGIGA_258.
- H(+) + dGMP(2-) + ADP <=> ATP + 2'-deoxyguanosine in the intracellular. ATP:deoxyguanosine 5'-phosphotransferase (EC 2.7.1.113, 2.7.1.74), encoded by BGIGA_146.
- H(+) + ATP + dGDP <=> dGTP(3-) + ADP in the intracellular. ATP:dGDP phosphotransferase (EC 2.7.4.6), encoded by BGIGA_183.
- diphosphate(3-) + DNA <=> dGTP(3-) + DNA in the intracellular. Deoxyguanosine 5'-triphosphate:DNA deoxynucleotidyltransferase (DNA-directed) (EC 2.7.7.7), encoded by BGIGA_051 or BGIGA_108 or BGIGA_306 or BGIGA_321 or BGIGA_578.
- pyruvate + dGTP(3-) <=> H(+) + dGDP + phosphoenolpyruvate in the intracellular. dGTP:pyruvate 2-O-phosphotransferase (EC 2.7.1.40), encoded by BGIGA_183.
- pyruvate + ATP <=> H(+) + ADP + phosphoenolpyruvate in the intracellular. ATP:pyruvate 2-O-phosphotransferase (EC 2.7.1.40), encoded by BGIGA_183.
- pyruvate + dATP <=> H(+) + dADP + phosphoenolpyruvate in the intracellular. dATP:pyruvate 2-O-phosphotransferase (EC 2.7.1.40), encoded by BGIGA_183.
- ATP + dADP <=> dATP + ADP in the intracellular. ATP:dADP phosphotransferase (EC 2.7.4.6), encoded by BGIGA_183.
- diphosphate(3-) + DNA <=> dATP + DNA in the intracellular. Deoxyadenosine 5'-triphosphate:DNA deoxynucleotidyltransferase (DNA-directed) (EC 2.7.7.7), encoded by BGIGA_051 or BGIGA_108 or BGIGA_306 or BGIGA_321 or BGIGA_578.
- thioredoxin + ADP <=> thioredoxin disulfide + H2O + dADP in the intracellular. 2'-Deoxyadenosine 5'-diphosphate:oxidized-thioredoxin 2'-oxidoreductase (EC 1.17.4.1), encoded by BGIGA_323 or BGIGA_p004.
- dADP + ADP <=> ATP + dAMP in the intracellular. ATP:dAMP phosphotransferase (EC 2.7.4.11, 2.7.4.3), encoded by BGIGA_411.
- H2O + dAMP <=> 2'-deoxyadenosine + phosphate in the intracellular. 2'-Deoxyadenosine 5'-monophosphate phosphohydrolase (EC 3.1.3.5), encoded by BGIGA_146.
- adenine + 2-deoxy-alpha-D-ribose 1-phosphate(2-) <=> 2'-deoxyadenosine + phosphate in the intracellular. Deoxyadenosine:orthophosphate ribosyltransferase (EC 2.4.2.1, 2.4.2.4), encoded by BGIGA_258.
- H(+) + dAMP + ADP <=> ATP + 2'-deoxyadenosine in the intracellular. ATP:deoxyadenosine 5'-phosphotransferase (EC 2.7.1.74, 2.7.1.76), encoded by BGIGA_146.
- H(+) + pyruvate + GTP <=> H(+) + GDP(2-) + phosphoenolpyruvate in the intracellular. GTP:pyruvate 2-O-phosphotransferase (EC 2.7.1.40), encoded by BGIGA_183.
- H(+) + GMP(3-) + ATP <=> GDP(2-) + ADP in the intracellular. ATP:GMP phosphotransferase (EC 2.7.4.8), encoded by BGIGA_336.
- A 3'-phosphopolynucleotide + phosphate <=> GDP(2-) + A 3'-phosphopolynucleotide in the intracellular. polyribonucleotide:phosphate guanylyltransferase (EC 2.7.7.8), encoded by BGIGA_519.
- A 3'-phosphopolynucleotide + phosphate <=> A 3'-phosphopolynucleotide + ADP in the intracellular. polyribonucleotide:phosphate adenylyltransferase (EC 2.7.7.8), encoded by BGIGA_519.
- ATP + A 3'-phosphopolynucleotide <=> diphosphate(3-) + A 3'-phosphopolynucleotide in the intracellular. ATP:polynucleotide adenylyltransferase (EC 2.7.7.19, 2.7.7.48, 2.7.7.6), encoded by BGIGA_365 or BGIGA_446 or BGIGA_447.
- A 3'-phosphopolynucleotide + GTP <=> diphosphate(3-) + A 3'-phosphopolynucleotide in the intracellular. GTP:RNA guanylyltransferase (DNA-directed) (EC 2.7.7.48, 2.7.7.6), encoded by BGIGA_365 or BGIGA_446 or BGIGA_447.
- H(+) + GTP + ADP <=> ATP + GDP(2-) in the intracellular. ATP:GDP phosphotransferase (EC 2.7.4.6, 2.7.4.8), encoded by BGIGA_183.
- inosine + phosphate <=> IMP(2-) + H2O in the intracellular. Inosine 5'-monophosphate phosphohydrolase (EC 3.1.3.1, 3.1.3.31, 3.1.3.5), encoded by BGIGA_146.
- IMP(2-) + H2O <=> 5-formamido-1-(5-phospho-D-ribosyl)imidazole-4-carboxamide(2-) in the intracellular. IMP 1,2-hydrolase (decyclizing) (EC 2.1.2.3, 3.5.4.10), encoded by BGIGA_156.
- 10-formyltetrahydrofolate(2-) + 5-amino-1-(5-phospho-D-ribosyl)imidazole-4-carboxamide(2-) <=> 5-formamido-1-(5-phospho-D-ribosyl)imidazole-4-carboxamide(2-) + (6S)-5,6,7,8-tetrahydrofolate in the intracellular. 10-Formyltetrahydrofolate:5'-phosphoribosyl-5-amino-4-imidazolecarboxamide formyltransferase (EC 2.1.2.3), encoded by BGIGA_156 or BGIGA_155.
- ATP + 5-amino-1-(5-phospho-D-ribosyl)imidazole-4-carboxamide(2-) + formate <=> 5-formamido-1-(5-phospho-D-ribosyl)imidazole-4-carboxamide(2-) + ADP + phosphate in the intracellular. 5-formaminoimidazole-4-carboxamide-1-beta-D-ribofuranosyl 5'-monophosphate synthetase (EC 6.3.4.-), encoded by BGIGA_156.
- H(+) + N(2)-formyl-N(1)-(5-phospho-D-ribosyl)glycinamide(2-) + (6S)-5,6,7,8-tetrahydrofolate <=> 10-formyltetrahydrofolate(2-) + N(1)-(5-phospho-D-ribosyl)glycinamide(1-) in the intracellular. 10-Formyltetrahydrofolate:5'-phosphoribosylglycinamide formyltransferase (EC 2.1.2.2), encoded by BGIGA_155 or BGIGA_156.
- H(+) + N(1)-(5-phospho-D-ribosyl)glycinamide(1-) + ADP + phosphate <=> glycine + ATP + 5-phosphonato-D-ribosylaminium(1-) in the intracellular. 5-Phospho-D-ribosylamine:glycine ligase (ADP-forming) (EC 6.3.4.13), encoded by BGIGA_157.
- H2O + 5'-xanthylate(2-) <=> xanthosine + phosphate in the intracellular. Xanthosine 5'-phosphate phosphohydrolase (EC 3.1.3.5), encoded by BGIGA_146.
- 9H-xanthine + alpha-D-ribose 1-phosphate(2-) <=> xanthosine + phosphate in the intracellular. Xanthosine:orthophosphate ribosyltransferase (EC 2.4.2.-, 2.4.2.1), encoded by BGIGA_258.
- guanosine + phosphate <=> GMP(3-) + H2O in the intracellular. Guanosine 5'-monophosphate phosphohydrolase (EC 3.1.3.1, 3.1.3.2, 3.1.3.25, 3.1.3.31, 3.1.3.5, 3.1.3.6, 3.6.1.11), encoded by BGIGA_146.
- (2S)-2-[5-amino-1-(5-O-phosphonato-beta-D-ribosyl)imidazole-4-carboxamido]succinate <=> 5-amino-1-(5-phospho-D-ribosyl)imidazole-4-carboxamide(2-) + fumarate(2-) in the intracellular. 1-(5'-Phosphoribosyl)-5-amino-4-(N-succinocarboxamide)-imidazole AMP-lyase (EC 4.3.2.2), encoded by BGIGA_149.
- H(+) + (2S)-2-[5-amino-1-(5-O-phosphonato-beta-D-ribosyl)imidazole-4-carboxamido]succinate + ADP + phosphate <=> ATP + L-aspartate(1-) + 5-amino-1-(5-phosphonato-D-ribosyl)imidazole-4-carboxylate in the intracellular. 1-(5-Phosphoribosyl)-5-amino-4-carboxyimidazole:L-aspartate ligase (ADP-forming) (EC 6.3.2.6), encoded by BGIGA_152.
- 5-amino-1-(5-phosphonato-D-ribosyl)imidazole-4-carboxylate <=> 5-carboxylatoamino-1-(5-O-phosphonato-D-ribosyl)imidazole(3-) in the intracellular. 5-carboxyamino-1-(5-phospho-D-ribosyl)imidazole carboxymutase (EC 5.4.99.18), encoded by BGIGA_151.
- ATP + ADP <=> ATP + ADP in the intracellular. ATP:ADP phosphatransferase (EC 2.4.2.12, 2.7.4.6, 3.6.4.10), encoded by BGIGA_183.
- AMP + ATP <=> 2 ADP in the intracellular. ATP:AMP phosphotransferase (EC 2.7.4.3), encoded by BGIGA_411.
- hypoxanthine + 2-deoxy-alpha-D-ribose 1-phosphate(2-) <=> phosphate + 2'-deoxyinosine in the intracellular. Deoxyinosine:orthophosphate ribosyltransferase (EC 2.4.2.1, 2.4.2.4), encoded by BGIGA_258.
- H(+) + ATP + IDP <=> ITP(3-) + ADP in the intracellular. ATP:IDP phosphotransferase (EC 2.7.4.6), encoded by BGIGA_183.
- dIDP + ATP <=> dITP + ADP in the intracellular. ATP:dIDP phosphotransferase (EC 2.7.4.6), encoded by BGIGA_183.
- H(+) + AMP + ADP <=> adenosine + ATP in the intracellular. ATP:adenosine 5'-phosphotransferase (EC 2.7.1.20, 2.7.1.74), encoded by BGIGA_146.
- adenosine + phosphate <=> AMP + H2O in the intracellular. Adenosine 5'-monophosphate phosphohydrolase (EC 3.1.3.1, 3.1.3.2, 3.1.3.31, 3.1.3.5, 3.1.3.6, 3.6.1.11, 3.6.1.5, 3.6.1.9), encoded by BGIGA_146.
- adenosine + phosphate <=> adenine + alpha-D-ribose 1-phosphate(2-) in the intracellular. Adenosine:phosphate alpha-D-ribosyltransferase (EC 2.4.2.1, 2.4.2.28), encoded by BGIGA_258.
- H2O + adenosine <=> adenine + beta-D-ribose in the intracellular. Adenosine ribohydrolase (EC 3.2.2.1, 3.2.2.7, 3.2.2.8), encoded by BGIGA_258.
- hypoxanthine + alpha-D-ribose 1-phosphate(2-) <=> inosine + phosphate in the intracellular. inosine:phosphate alpha-D-ribosyltransferase (EC 2.4.2.1, 2.4.2.15, 2.4.2.44), encoded by BGIGA_258.
- guanine + alpha-D-ribose 1-phosphate(2-) <=> guanosine + phosphate in the intracellular. guanosine:phosphate alpha-D-ribosyltransferase (EC 2.4.2.1, 2.4.2.15), encoded by BGIGA_258.

Genes: BGIGA_139, BGIGA_323, BGIGA_p004, BGIGA_153, BGIGA_157, BGIGA_155, BGIGA_156, BGIGA_154, BGIGA_149, BGIGA_152, BGIGA_519, BGIGA_365, BGIGA_446, BGIGA_447, BGIGA_051, BGIGA_108, BGIGA_306, BGIGA_321, BGIGA_578, BGIGA_183, BGIGA_411, BGIGA_148, BGIGA_146, BGIGA_258, BGIGA_466, BGIGA_158, BGIGA_336, BGIGA_133, BGIGA_134, BGIGA_150, BGIGA_151